One subsystem of AGORA2 uncultured Clostridium sp ERR1022438, a genome-scale metabolic model of uncultured Clostridium sp ERR1022438, version 2.01: 7 reactions and 7 genes.

reaction | equation | compartment | EC | gene rule | PMID
Thiamin Pyrophosphokinase (Ec 2.7.6.2) | ATP + Thiamin => AMP + H+ + Thiamine diphosphate | cytosol | 2.7.6.2 | uncultured_Clostridium_sp_ERR1022438.RAST.CDS.4687 or uncultured_Clostridium_sp_ERR1022438.RAST.CDS.2799 | -
thiaminase | H2O + Thiamin => 4-Amino-5-hydroxymethyl-2-methylpyrimidine + 4-Methyl-5-(2-hydroxyethyl)-thiazole + H+ | cytosol | 3.5.99.2 | uncultured_Clostridium_sp_ERR1022438.RAST.CDS.4310 | -
hydroxymethylpyrimidine kinase (ATP) | 4-Amino-5-hydroxymethyl-2-methylpyrimidine + ATP => 4-Amino-2-methyl-5-phosphomethylpyrimidine + ADP + H+ | cytosol | 2.7.1.49 | uncultured_Clostridium_sp_ERR1022438.RAST.CDS.4309 | -
phosphomethylpyrimidine kinase | 4-Amino-2-methyl-5-phosphomethylpyrimidine + ATP => 2-Methyl-4-amino-5-hydroxymethylpyrimidine diphosphate + ADP | cytosol | 2.7.4.7 | uncultured_Clostridium_sp_ERR1022438.RAST.CDS.4309 | -
thiamine-phosphate diphosphorylase | 2-Methyl-4-amino-5-hydroxymethylpyrimidine diphosphate + 4-Methyl-5-(2-phosphoethyl)-thiazole + H+ => Diphosphate + Thiamin monophosphate | cytosol | 2.5.1.3 | uncultured_Clostridium_sp_ERR1022438.RAST.CDS.4308 | -
thiamine-phosphate kinase | ATP + Thiamin monophosphate => ADP + Thiamine diphosphate | cytosol | 2.7.4.16 | uncultured_Clostridium_sp_ERR1022438.RAST.CDS.5022 | -
hydroxyethylthiazole kinase | 4-Methyl-5-(2-hydroxyethyl)-thiazole + ATP => 4-Methyl-5-(2-phosphoethyl)-thiazole + ADP + H+ | cytosol | 2.7.1.50 | uncultured_Clostridium_sp_ERR1022438.RAST.CDS.4295 | -

Subsystem: Thiamine metabolism